Pathway: Fatty acid degradation - Helicobacter pylori Puno120
KEGG pathway hep00071
Organism: Helicobacter pylori Puno120 (Prokaryotes > Bacteria > Campylobacterota > Helicobacter)
Derived from the reference map by orthology, which does not show that the pathway is active here.
Class: Metabolism > Lipid metabolism

Reactions
* 3-Oxohexanoyl-CoA <=> Butanoyl-CoA + Acetyl-CoA. Acetyl-CoA + Butanoyl-CoA <=> CoA + 3-Oxohexanoyl-CoA (R01177, EC 2.3.1.9). Catalysed by acetyl-CoA C-acetyltransferase: HPPN120_03270.
* Acetoacetyl-CoA <=> Acetyl-CoA. 2 Acetyl-CoA <=> CoA + Acetoacetyl-CoA (R00238, EC 2.3.1.9). Catalysed by acetyl-CoA C-acetyltransferase: HPPN120_03270.
